Glycine and Serine Metabolism in Shewanella oneidensis MR-1
Subsystem of iMR1_799_fix (Fxe/biomodels), a genome-scale metabolic model of Shewanella oneidensis MR-1. It holds 10 reactions and 11 genes.

- 3-Phospho-D-glycerate + NAD+ -> 3-Phosphohydroxypyruvate + H+ + NADH in the cytoplasm. phosphoglycerate dehydrogenase (EC 1.1.1.95), encoded by SO_0862.
- 3-Phosphohydroxypyruvate + L-Glutamate -> 2-Oxoglutarate + O-Phospho-L-serine in the cytoplasm. phosphoserine transaminase (EC 2.6.1.52), encoded by SO_2410.
- H2O + O-Phospho-L-serine -> Phosphate + L-Serine in the cytoplasm. phosphoserine phosphatase (L-serine) (EC 3.1.3.3), encoded by SO_1223.
- L-Serine + 5,6,7,8-Tetrahydrofolate <-> Glycine + H2O + 5,10-Methylenetetrahydrofolate in the cytoplasm. glycine hydroxymethyltransferase, encoded by SO_3471.
- Acetyl-CoA + Glycine <-> L-2-Amino-3-oxobutanoate + CoA in the cytoplasm. glycine C-acetyltransferase (EC 2.3.1.29, 2.3.1.37), encoded by SO_4674.
- ATP + Glycine + tRNA(Gly) -> AMP + Glycyl-tRNA(Gly) + Diphosphate in the cytoplasm. Glycyl-tRNA synthetase (EC 6.1.1.14), encoded by SO_0014 and SO_0015.
- Acetyl-CoA + L-Serine <-> O-Acetyl-L-serine + CoA in the cytoplasm. serine O-acetyltransferase (EC 2.3.1.30), encoded by SO_2262.
- L-Serine -> Ammonium + Pyruvate in the cytoplasm. L-serine deaminase (EC 4.3.1.15, 4.3.1.17, 4.3.1.19), encoded by SO_2248.
- ATP + L-Serine + tRNA(Ser) -> AMP + Diphosphate + L-Seryl-tRNA(Ser) in the cytoplasm. Seryl-tRNA synthetase (EC 6.1.1.11), encoded by SO_2310.
- NAD+ + L-Threonine -> L-2-Amino-3-oxobutanoate + H+ + NADH in the cytoplasm. L-threonine dehydrogenase (w/ AOBUTDs) (EC 1.1.1.103), encoded by SO_4673.

Genes: SO_3471, SO_4674, SO_0014, SO_0015, SO_0862, SO_2410, SO_1223, SO_2262, SO_2248, SO_2310, SO_4673